One subsystem of Lactobacillus iners LactinV 09V1-c (Tjmoutinho/Lactobacillus), a genome-scale metabolic model of Lactobacillus iners: 3 reactions and 2 genes.
The model file names no subsystems; reactions are grouped by the subsystem or pathway that their identifiers have in BiGG, VMH, KEGG or MetaCyc, so a group may be only a fragment of its pathway.

- ATP + Riboflavin <-> ADP + FMN + H+ in the cytosol. ATP:riboflavin 5'-phosphotransferase (EC 2.7.1.26), encoded by 879299_._3_._peg_._8 and 879299_._3_._peg_._8.
- ATP + FMN -> PPi + FAD in the cytosol. ATP:FMN adenylyltransferase (EC 2.7.7.2), encoded by 879299_._3_._peg_._8 and 879299_._3_._peg_._8.
- H2O + H+ + 2,5-Diamino-6-(5'-phosphoribosylamino)-4-pyrimidineone -> NH3 + 5-Amino-6--5-phosphoribosylaminouracil in the cytosol. 2,5-Diamino-6-hydroxy-4-(5-phosphoribosylamino)-pyrimidine 2-aminohydrolase (EC 3.5.4.26), encoded by 879299_._3_._peg_._430.

Genes: 879299_._3_._peg_._8, 879299_._3_._peg_._430

Subsystem: Riboflavin metabolism